A KEGG organism pathway
Organism: Chrysoperla carnea (Eukaryotes > Animals > Insects > other Insecta)
Derived from the reference map by orthology, which does not show that the pathway is active here.

[Reactions]
epsilon-Caprolactone => 6-Hydroxyhexanoic acid. epsilon-Caprolactone + H2O <=> 6-Hydroxyhexanoic acid (R03751, EC 3.1.1.17). Catalysed by gluconolactonase: 123291679, 123299914.
6-Hydroxyhexanoic acid => Adipate semialdehyde. 6-Hydroxyhexanoic acid + NADP+ <=> Adipate semialdehyde + NADPH + H+ (R05231, EC 1.1.1.2). Catalysed by alcohol dehydrogenase (NADP+): 123293846, 123294269.
1-Hydroxymethylnaphthalene => 1-Naphthaldehyde. 1-Hydroxymethylnaphthalene + NAD+ <=> 1-Naphthaldehyde + NADH + H+ (R06917, EC 1.1.1.1). Catalysed by S-(hydroxymethyl)glutathione dehydrogenase / alcohol dehydrogenase: Fdh (123299885).
(2-Naphthyl)methanol => 2-Naphthaldehyde. (2-Naphthyl)methanol + NAD+ <=> 2-Naphthaldehyde + NADH + H+ (R06927, EC 1.1.1.1). Catalysed by S-(hydroxymethyl)glutathione dehydrogenase / alcohol dehydrogenase: Fdh.

The pathway described above: Degradation of aromatic compounds - Chrysoperla carnea
KEGG pathway ccrn01220
Class: Pathway map
